One subsystem of Results_151006_Aerobic_0.25_iMM904_NADcorrected_1127_FTHFLm_Rintala_Aerobic (tlawrence3/Tasmanian-Devil), a genome-scale metabolic model of Saccharomyces cerevisiae S288C: 73 reactions and 11 genes.
The model file names no subsystems; reactions are grouped by the subsystem or pathway that their identifiers have in BiGG, VMH, KEGG or MetaCyc, so a group may be only a fragment of its pathway.

1. 2 Dehydro 3 deoxy D arabino heptonate7 phohsphate mitochondrial transport via diffusion
   2 Dehydro 3 deoxy D arabino heptonate 7 phosphate [cytosol] <-> 2 Dehydro 3 deoxy D arabino heptonate 7 phosphate [mitochondrion]

2. 2 Dehydropantoate mitochondrial transport
   2_Dehydropantoate [cytosol] <-> 2_Dehydropantoate [mitochondrion]

3. 2 Methylbutanal transport  mitochondrial
   2_methylbutyraldehyde [cytosol] <-> 2_methylbutyraldehyde [mitochondrion]

4. 2 methyl 1 butanol transport  mitochondrial
   2 methyl 1 butanol [cytosol] <-> 2 methyl 1 butanol [mitochondrion]

5. 2 methylpropanal transport  mitochondrial
   2_methylpropanal [cytosol] <-> 2_methylpropanal [mitochondrion]

6. 2obut transporter  mitochondrial
   2_Oxobutanoate [cytosol] <-> 2_Oxobutanoate [mitochondrion]

7. 2 oxoadipate transport out of mitochondria via diffusion
   2_Oxoadipate [mitochondrion] -> 2_Oxoadipate [cytosol]

8. 2 phenylethanol reversible transport  mitochondrial
   2_phenylethanol [mitochondrion] <-> 2_phenylethanol [cytosol]

9. 3  4 hydroxyphenyl pyruvate mitochondrial transport via proton symport
   3 4 Hydroxyphenyl pyruvate [cytosol] + H [cytosol] <-> 3 4 Hydroxyphenyl pyruvate [mitochondrion] + H [mitochondrion]

10. 2 Isopropylmalate transport  diffusion  mitochondrial
   3 Carboxy 3 hydroxy 4 methylpentanoate [cytosol] <-> 3 Carboxy 3 hydroxy 4 methylpentanoate [mitochondrion]

11. 3 Hexaprenyl 4 5 dihydroxybenzoate transport  mitochondrial
   3 Hexaprenyl 4 5 dihydroxybenzoate [cytosol] <-> 3 Hexaprenyl 4 5 dihydroxybenzoate [mitochondrion]

12. 3 methylbutanal transport  mitochondrial
   3_Methylbutanal [cytosol] <-> 3_Methylbutanal [mitochondrion]

13. 3 methyl 2 oxobutanoate transport  diffusion  mitochondrial
   3 Methyl 2 oxobutanoate [cytosol] <-> 3 Methyl 2 oxobutanoate [mitochondrion]

14. 3 Methyl 2 oxopentanoate transport  diffusion  mitochondrial
   S 3 Methyl 2 oxopentanoate [cytosol] <-> S 3 Methyl 2 oxopentanoate [mitochondrion]

15. 3 Octaprenyl 4 hydroxybenzoate mitochondrial transport
   3 Hexaprenyl 4 hydroxybenzoate [cytosol] <-> 3 Hexaprenyl 4 hydroxybenzoate [mitochondrion]

16. 4 Aminobenzoate mitochondrial transport via diffusion
   4_Aminobenzoate [cytosol] <-> 4_Aminobenzoate [mitochondrion]

17. 4 Hydroxybenzoate mitochondrial transport
   4_Hydroxybenzoate [cytosol] <-> 4_Hydroxybenzoate [mitochondrion]

18. Acetaldehyde mitochondrial diffusion
   Acetaldehyde [mitochondrion] <-> Acetaldehyde [cytosol]

19. O acetylcarnintine transport into mitochondria via diffusion
   O_Acetylcarnitine [cytosol] -> O_Acetylcarnitine [mitochondrion]

20. Acetate transport  mitochondrial
   Acetate [cytosol] <-> Acetate [mitochondrion]

21. S adenosyl L homocysteine reversible transport  mitochondrial
   S Adenosyl L homocysteine [cytosol] <-> S Adenosyl L homocysteine [mitochondrion]

22. Alanine transport from mitochondia to cytoplasm
   L_Alanine [mitochondrion] -> L_Alanine [cytosol]

23. Aspartate mitochondrial transport via proton symport
   L_Aspartate [cytosol] + H [cytosol] <-> L_Aspartate [mitochondrion] + H [mitochondrion]

24. ADPATP transporter  mitochondrial
   ADP [cytosol] + ATP [mitochondrion] + H [cytosol] -> ADP [mitochondrion] + ATP [cytosol] + H [mitochondrion]
   Genes: AAC3 [YBR085W] or PET9 [YBL030C] or AAC1 [YMR056C]

25. Citrate transport  mitochondrial
   Citrate [cytosol] + Isocitrate [mitochondrion] <-> Citrate [mitochondrion] + Isocitrate [cytosol]
   Genes: CTP1 [YBR291C]

26. Citrate transport  mitochondrial
   Citrate [cytosol] + L_Malate [mitochondrion] <-> Citrate [mitochondrion] + L_Malate [cytosol]
   Genes: CTP1 [YBR291C]

27. Malate transport  mitochondrial
   L_Malate [cytosol] + Phosphate [mitochondrion] <-> L_Malate [mitochondrion] + Phosphate [cytosol]
   Genes: DIC1 [YLR348C]

28. CO2 transport  diffusion   mitochondrial
   CO2 [cytosol] <-> CO2 [mitochondrion]

29. L carnitine transport out of mitochondria via diffusion
   L_Carnitine [mitochondrion] -> L_Carnitine [cytosol]

30. Dihydroxyacetone phosphate transport  mitochondrial
   Dihydroxyacetone_phosphate [mitochondrion] -> Dihydroxyacetone_phosphate [cytosol]

31. Dhnpt mitochondrial transport, EC 5.1.99.
   Dihydroneopterin [cytosol] <-> Dihydroneopterin [mitochondrion]

32. Dihydropteroate mitochondrial transport via diffusion
   Dihydropteroate [cytosol] <-> Dihydropteroate [mitochondrion]

33. D lactate transport  mitochondrial
   H [cytosol] + D_Lactate [cytosol] <-> H [mitochondrion] + D_Lactate [mitochondrion]

34. D lactatepyruvate antiport  mitochondrial
   D_Lactate [cytosol] + Pyruvate [mitochondrion] <-> D_Lactate [mitochondrion] + Pyruvate [cytosol]

35. Pyruvate mitochondrial transport via proton symport
   H [cytosol] + Pyruvate [cytosol] <-> H [mitochondrion] + Pyruvate [mitochondrion]

36. D erythrose 4 phosphate mtiochondrial transport via diffusion
   D Erythrose 4 phosphate [cytosol] <-> D Erythrose 4 phosphate [mitochondrion]

37. Ethanol transport to mitochondria  diffusion
   Ethanol [cytosol] <-> Ethanol [mitochondrion]

38. Iron  II  uptake  mitochondrial
   Fe2 [cytosol] -> Fe2 [mitochondrion]

39. Formate mitochondrial transport
   Formate [mitochondrion] -> Formate [cytosol]

40. Glycoaldehyde mitochondrial transport
   Glycolaldehyde [cytosol] <-> Glycolaldehyde [mitochondrion]

41. L glutamate transport into mitochondria via hydroxide ion antiport
   L_Glutamate [cytosol] + hydroxide_ion [mitochondrion] -> L_Glutamate [mitochondrion] + hydroxide_ion [cytosol]

42. Phosphate transport via hydroxide ion symport  mitochondrial
   hydroxide_ion [mitochondrion] + Phosphate [cytosol] <-> hydroxide_ion [cytosol] + Phosphate [mitochondrion]
   Genes: PIC2 [YER053C]

43. Glycerol 3 phosphate shuttle
   Glycerol 3 phosphate [cytosol] -> Glycerol 3 phosphate [mitochondrion]

44. Glycine mitochondrial transport via proton symport
   Glycine [cytosol] + H [cytosol] <-> Glycine [mitochondrion] + H [mitochondrion]

45. H2O transport  mitochondrial
   H2O [cytosol] <-> H2O [mitochondrion]

46. Hydroxymethylglutaryl CoA reversible mitochondrial transport
   Hydroxymethylglutaryl_CoA [cytosol] <-> Hydroxymethylglutaryl_CoA [mitochondrion]

47. Isoamyl alcohol transport  mitochondrial
   Isoamyl_alcohol [cytosol] <-> Isoamyl_alcohol [mitochondrion]

48. Isobutyl alcohol transport  mitochondrial
   isobutyl_alcohol [cytosol] <-> isobutyl_alcohol [mitochondrion]

49. Indole 3 acetaldehyde mitochondrial transport via diffusion
   Indole 3 acetaldehyde [cytosol] <-> Indole 3 acetaldehyde [mitochondrion]

50. Isoleucine transport from mitochondria to cytosol
   L_Isoleucine [mitochondrion] -> L_Isoleucine [cytosol]

51. Tryptophol transport  mitochondrial
   Indole 3 ethanol [cytosol] <-> Indole 3 ethanol [mitochondrion]

52. Isopentenyl diphosphate transport  mitochondrial
   Isopentenyl_diphosphate [cytosol] <-> Isopentenyl_diphosphate [mitochondrion]

53. NH3 mitochondrial transport
   Ammonium [cytosol] <-> Ammonium [mitochondrion]

54. O2 transport  diffusion
   O2 [cytosol] <-> O2 [mitochondrion]

55. Oxaloacetate transport  mitochondrial
   H [cytosol] + Oxaloacetate [cytosol] <-> H [mitochondrion] + Oxaloacetate [mitochondrion]
   Genes: OAC1 [YKL120W]

56. Ornithine mitochondrial transport via proton antiport
   H [cytosol] + Ornithine [mitochondrion] <-> H [mitochondrion] + Ornithine [cytosol]
   Genes: ORT1 [YOR130C]

57. Phenylacetaldehyde transport  mitochondrial
   Phenylacetaldehyde [cytosol] <-> Phenylacetaldehyde [mitochondrion]

58. Panthetheine 4  phosphate reversible mitochondrial transport
   Pantetheine 4 phosphate [cytosol] <-> Pantetheine 4 phosphate [mitochondrion]

59. Pantothenate mitochondrial transport
   R Pantoate [cytosol] <-> R Pantoate [mitochondrion]

60. Adenosine 3  5  bisphosphate mitochondrial transport
   Adenosine 3 5 bisphosphate [cytosol] <-> Adenosine 3 5 bisphosphate [mitochondrion]

61. Phosphatidate reversible transport  mitochondrial  yeast specific
   Phosphatidate yeast specific [cytosol] <-> Phosphatidate yeast specific [mitochondrion]

62. All trans Pentaprenyl diphosphate transport  mitochondrial
   all trans Pentaprenyl diphosphate [cytosol] <-> all trans Pentaprenyl diphosphate [mitochondrion]

63. Phosphatidylethanolamine mitochondrial transport  yeast specific
   phosphatidylethanolamine yeast specific [cytosol] <-> phosphatidylethanolamine yeast specific [mitochondrion]

64. Phosphate transporter  mitochondrial
   H [cytosol] + Phosphate [cytosol] <-> H [mitochondrion] + Phosphate [mitochondrion]
   Genes: MIR1 [YJR077C]

65. L proline transport  mitochondrial
   L_Proline [cytosol] <-> L_Proline [mitochondrion]

66. Phosphatidylserine mitochondrial  transport  yeast specific
   phosphatidylserine yeast specific [cytosol] <-> phosphatidylserine yeast specific [mitochondrion]

67. Serine mitochondrial transport via proton symport
   H [cytosol] + L_Serine [cytosol] <-> H [mitochondrion] + L_Serine [mitochondrion]

68. Threonine mitochondrial transport via proton symport
   H [cytosol] + L_Threonine [cytosol] <-> H [mitochondrion] + L_Threonine [mitochondrion]

69. Tyrosine mitochondrial transport via proton symport
   H [cytosol] + L_Tyrosine [cytosol] <-> H [mitochondrion] + L_Tyrosine [mitochondrion]

70. Valine reversible mitochondrial transport via proton symport
   H [cytosol] + L_Valine [cytosol] <-> H [mitochondrion] + L_Valine [mitochondrion]

71. Fumarate reductase  cytosolicmitochondrial, EC 1.3.5.1, 1.3.99.1
   FADH2 [mitochondrion] + Fumarate [cytosol] -> FAD [mitochondrion] + Succinate [cytosol]
   Genes: FRD1 [YEL047C]

72. Succinate transport  mitochondrial
   Phosphate [mitochondrion] + Succinate [cytosol] -> Phosphate [cytosol] + Succinate [mitochondrion]
   Genes: DIC1 [YLR348C]

73. Succinate fumarate transport  mitochondrial
   Fumarate [mitochondrion] + Succinate [cytosol] -> Fumarate [cytosol] + Succinate [mitochondrion]
   Genes: SFC1 [YJR095W] or DIC1 [YLR348C]

Subsystem: Transport, Mitochondrial